# Cardiolipin Biosynthesis CL(i-13:0/i-13:0/i-22:0/i-19:0) (SMP0057507, PW058428)

Organism: Homo sapiens
Category: Disease

## Description
Cardiolipin (CL) is an important component of the inner mitochondrial membrane where it constitutes about 20% of the total lipid composition. It is essential for the optimal function of numerous enzymes that are involved in mitochondrial energy metabolism. (Wikipedia) Cardiolipin biosynthesis occurs mainly in the mitochondria, but there also exists an alternative synthesis route for CDP-diacylglycerol that takes place in the endoplasmic reticulum. This second route may supplement this pathway. All membrane-localized enzymes are coloured dark green in the image. First, dihydroxyacetone phosphate (or glycerone phosphate) from glycolysis is used by the cytosolic enzyme glycerol-3-phosphate dehydrogenase [NAD(+)] to synthesize sn-glycerol 3-phosphate. Second, the mitochondrial outer membrane enzyme glycerol-3-phosphate acyltransferase esterifies an acyl-group to the sn-1 position of sn-glycerol 3-phosphate to form 1-acyl-sn-glycerol 3-phosphate (lysophosphatidic acid or LPA). Third, the enzyme 1-acyl-sn-glycerol-3-phosphate acyltransferase converts LPA into phosphatidic acid (PA or 1,2-diacyl-sn-glycerol 3-phosphate) by esterifying an acyl-group to the sn-2 position of the glycerol backbone. PA is then transferred to the inner mitochondrial membrane to continue cardiolipin synthesis. Fourth, magnesium-dependent phosphatidate cytidylyltransferase catalyzes the conversion of PA into CDP-diacylglycerol. Fifth, CDP-diacylglycerol--glycerol-3-phosphate 3-phosphatidyltransferase synthesizes phosphatidylglycerophosphate (PGP). Sixth, phosphatidylglycerophosphatase and protein-tyrosine phosphatase dephosphorylates PGP to form phosphatidylglycerol (PG). Last, cardiolipin synthase catalyzes the synthesis of cardiolipin by transferring a phosphatidyl group from a second CDP-diacylglycerol to PG. It requires a divalent metal cation cofactor. Newly synthesized cardiolipins undergo remodeling, a process carried out by the enzyme tafazzin. A mutated tafazzin gene disrupts this post-synthetic remodeling and causes Barth syndrome (BTHS), an X-linked human disease (PMID: 16973164). BTHS patients seem to lack acyl specificity and consequently, many potential cardiolipin species can exist (PMID: 16226238).

## Reactions and transport
1. NADH + Dihydroxyacetone phosphate + Hydrogen Ion => NAD + Glycerol 3-phosphate; enzyme: Glycerol-3-phosphate dehydrogenase [NAD(+)], cytoplasmic (GPD1)
2. Isotridecanoyl-CoA + Glycerol 3-phosphate => Coenzyme A + LPA(i-13:0/0:0); enzyme: Glycerol-3-phosphate acyltransferase 1, mitochondrial (GPAM)
3. LPA(i-13:0/0:0) + Isotridecanoyl-CoA => Coenzyme A + PA(i-13:0/i-13:0); enzyme: 1-acyl-sn-glycerol-3-phosphate acyltransferase epsilon (AGPAT5)
4. Cytidine triphosphate + PA(i-13:0/i-13:0) => CDP-DG(i-13:0/i-13:0) + Pyrophosphate; enzyme: Phosphatidate cytidylyltransferase 2 (CDS2); EC 2.7.7.41
5. CDP-DG(i-13:0/i-13:0) + Glycerol 3-phosphate => Cytidine monophosphate + PGP(i-13:0/i-13:0); enzyme: CDP-diacylglycerol--glycerol-3-phosphate 3-phosphatidyltransferase, mitochondrial (PGS1); EC 2.7.8.5
6. Water + PGP(i-13:0/i-13:0) => Phosphate + PG(i-13:0/i-13:0); enzyme: Phosphatidylglycerophosphatase and protein-tyrosine phosphatase 1 (PTPMT1)
7. CDP-DG(i-22:0/i-19:0) + PG(i-13:0/i-13:0) => Cytidine monophosphate + CL(i-13:0/i-13:0/i-22:0/i-19:0); enzyme: Cardiolipin synthase (CRLS1)

## Linked pathways
Glycolysis via Dihydroxyacetone phosphate

## Proteins
Phosphatidate cytidylyltransferase 2 (CDS2, O95674); Cardiolipin synthase (CRLS1, Q9UJA2); CDP-diacylglycerol--glycerol-3-phosphate 3-phosphatidyltransferase, mitochondrial (PGS1, Q32NB8); Glycerol-3-phosphate acyltransferase 1, mitochondrial (GPAM, Q9HCL2); Glycerol-3-phosphate dehydrogenase [NAD(+)], cytoplasmic (GPD1, P21695); Phosphatidylglycerophosphatase and protein-tyrosine phosphatase 1 (PTPMT1, Q8WUK0); 1-acyl-sn-glycerol-3-phosphate acyltransferase epsilon (AGPAT5, Q9NUQ2)

## Metabolites
CDP-DG(i-13:0/i-13:0); CDP-DG(i-22:0/i-19:0); CL(i-13:0/i-13:0/i-22:0/i-19:0); Coenzyme A; Cytidine monophosphate; Cytidine triphosphate; Dihydroxyacetone phosphate; Glycerol 3-phosphate; Hydrogen Ion; Isotridecanoyl-CoA; LPA(i-13:0/0:0); NAD; NADH; PA(i-13:0/i-13:0); PG(i-13:0/i-13:0); PGP(i-13:0/i-13:0); Phosphate; Pyrophosphate; Water

## References
PMID 16678169, PMID 21173190, PMID 22409430, PMID 18238778, PMID 16460752, PMID 24549054, PMID 7772607, PMID 14702039, PMID 17974005